Pathway: Metabolic pathways - Rhodococcus sp. NJ-530 (part 3 of 3)
KEGG pathway rhon01100
Organism: Rhodococcus sp. NJ-530 (Prokaryotes > Bacteria > Actinomycetota > Rhodococcus)
Genes are placed on KEGG's reference pathway by orthology. The organism may not use every step.
Only part of this genome's gene assignments is listed here.

Further reactions
2-Hydroxy-2,4-pentadienoate <=> 2-Hydroxy-6-oxonona-2,4-diene-1,9-dioate. 2-Hydroxy-2,4-pentadienoate + Succinate <=> 2-Hydroxy-6-oxonona-2,4-diene-1,9-dioate + H2O (R02603, EC 3.7.1.14). Catalysed by 2-hydroxy-6-oxonona-2,4-dienedioate hydrolase: EHW12_01745.
(S)-3-Hydroxyisobutyrate <=> (S)-Methylmalonate semialdehyde. (S)-3-Hydroxyisobutyrate + NAD+ <=> (S)-Methylmalonate semialdehyde + NADH + H+ (R05066, EC 1.1.1.31). Catalysed by 3-hydroxyisobutyrate dehydrogenase: mmsB (EHW12_19560).
(S)-Methylmalonate semialdehyde <=> Propanoyl-CoA. (S)-Methylmalonate semialdehyde + CoA + NAD+ <=> Propanoyl-CoA + CO2 + NADH + H+ (R00935, EC 1.2.1.27). Catalysed by malonate-semialdehyde dehydrogenase (acetylating) / methylmalonate-semialdehyde dehydrogenase: mmsA.
(S)-Methylmalonate semialdehyde <=> Methylmalonate. (S)-Methylmalonate semialdehyde + NAD+ + H2O <=> Methylmalonate + NADH + H+ (R03869, EC 1.2.1.3). Catalysed by aldehyde dehydrogenase (NAD+): EHW12_16445.
(S)-Methylmalonate semialdehyde <=> L-3-Aminoisobutanoate. L-3-Aminoisobutanoate + 2-Oxoglutarate <=> (S)-Methylmalonate semialdehyde + L-Glutamate (R04188, EC 2.6.1.22). Catalysed by 4-aminobutyrate aminotransferase / (S)-3-amino-2-methylpropionate transaminase / 5-aminovalerate transaminase: gabT.
2-Methylpropanoyl-CoA <=> [Dihydrolipoyllysine-residue (2-methylpropanoyl)transferase] S-(2-methylpropanoyl)dihydrolipoyllysine. 2-Methylpropanoyl-CoA + Enzyme N6-(dihydrolipoyl)lysine <=> CoA + [Dihydrolipoyllysine-residue (2-methylpropanoyl)transferase] S-(2-methylpropanoyl)dihydrolipoyllysine (R02662, EC 2.3.1.168). Catalysed by 2-oxoisovalerate dehydrogenase E2 component (dihydrolipoyl transacylase): EHW12_29660.
2-Phenylacetamide <=> Phenylacetic acid. 2-Phenylacetamide + H2O <=> Phenylacetic acid + Ammonia (R02540, EC 3.5.1.4). Catalysed by amidase: EHW12_19110.
Maleylpyruvate <=> 3-Fumarylpyruvate (R03868, EC 5.2.1.4). Catalysed by maleylpyruvate isomerase: EHW12_10945.
L-Phenylalanine <=> 2-Phenylacetamide. L-Phenylalanine + Oxygen <=> 2-Phenylacetamide + CO2 (R00698, EC 1.11.1.21). Catalysed by catalase-peroxidase: katG (EHW12_05875).
Mandelonitrile <=> Prunasin. Prunasin + H2O <=> Mandelonitrile + D-Glucose (R02558, EC 3.2.1.21). Catalysed by beta-glucosidase: EHW12_14025.
Prunasin <=> Amygdalin. Prunasin + D-Glucose <=> Amygdalin + H2O (R02985, EC 3.2.1.21). Catalysed by beta-glucosidase: EHW12_14025.
Quercetin <=> Isoquercitrin. Isoquercitrin + H2O <=> Quercetin + beta-D-Glucose (R13065, EC 3.2.1.21). Catalysed by beta-glucosidase: EHW12_14025.
4-Coumaryl alcohol <=> p-Hydroxyphenyl lignin (R04007, EC 1.11.1.21). Catalysed by catalase-peroxidase: katG.
Coniferyl alcohol <=> Guaiacyl lignin (R02596, EC 1.11.1.21). Catalysed by catalase-peroxidase: katG.
Sinapyl alcohol <=> Syringyl lignin (R03919, EC 1.11.1.21). Catalysed by catalase-peroxidase: katG.
Itaconate <=> Itaconyl-CoA. ATP + Itaconate + CoA <=> ADP + Orthophosphate + Itaconyl-CoA (R02404, EC 6.2.1.5). Catalysed by succinyl-CoA synthetase alpha subunit: sucD.
2-Deoxy-5-keto-D-gluconic acid 6-phosphate <=> 2-Deoxy-5-keto-D-gluconic acid. 2-Deoxy-5-keto-D-gluconic acid + ATP <=> 2-Deoxy-5-keto-D-gluconic acid 6-phosphate + ADP (R05661, EC 2.7.1.92). Catalysed by 5-dehydro-2-deoxygluconokinase: iolC (EHW12_10100).
GTP <=> GMP. GTP + H2O <=> GMP + Diphosphate (R00426, EC 3.6.1.9). Catalysed by nucleoside triphosphate diphosphatase: EHW12_21340.
GDP <=> GTP. GTP + Pyruvate <=> GDP + Phosphoenolpyruvate (R00430, EC 2.7.1.40). Catalysed by pyruvate kinase: pyk.
Guanine <=> GMP. GMP + Diphosphate <=> Guanine + 5-Phospho-alpha-D-ribose 1-diphosphate (R01229, EC 2.4.2.8). Catalysed by hypoxanthine phosphoribosyltransferase: hpt (EHW12_03235).
Xanthine <=> Xanthosine 5'-phosphate. Xanthosine 5'-phosphate + Diphosphate <=> Xanthine + 5-Phospho-alpha-D-ribose 1-diphosphate (R02142, EC 2.4.2.8). Catalysed by hypoxanthine phosphoribosyltransferase: hpt.
Xanthosine 5'-phosphate <=> Xanthosine. Xanthosine 5'-phosphate + H2O <=> Xanthosine + Orthophosphate (R02719, EC 3.1.3.5). Catalysed by 5'-nucleotidase: EHW12_01530.
dGTP <=> dGMP. dGTP + H2O <=> dGMP + Diphosphate (R01855, EC 3.6.1.-). Catalysed by XTP/dITP diphosphohydrolase: rdgB (EHW12_19175).
Deoxyguanosine <=> dGMP. dGMP + H2O <=> Deoxyguanosine + Orthophosphate (R01968, EC 3.1.3.5). Catalysed by 5'-nucleotidase: EHW12_01530.
Tetrahydrofolate <=> 10-Formyltetrahydrofolate. 10-Formyltetrahydrofolate + H2O <=> Formate + Tetrahydrofolate (R00944, EC 3.5.1.10). Catalysed by formyltetrahydrofolate deformylase: purU (EHW12_07860).
ATP <=> AMP. ATP + H2O <=> AMP + Diphosphate (R00087, EC 3.6.1.9). Catalysed by nucleoside triphosphate diphosphatase: EHW12_21340.
dATP <=> dADP. dATP + Pyruvate <=> dADP + Phosphoenolpyruvate (R01138, EC 2.7.1.40). Catalysed by pyruvate kinase: pyk.
dAMP <=> Deoxyadenosine. dAMP + H2O <=> Deoxyadenosine + Orthophosphate (R02088, EC 3.1.3.5). Catalysed by 5'-nucleotidase: EHW12_01530.
Dimethyl sulfone <=> Methanesulfonic acid. Dimethyl sulfone + 2 Reduced FMN + 2 Oxygen <=> Methanesulfonic acid + Formaldehyde + 2 FMN + 2 H2O (R10203, EC 1.14.14.35). Catalysed by dimethylsulfone monooxygenase: sfnG (EHW12_27295).
Cob(I)yrinate a,c diamide <=> Adenosyl cobyrinate a,c diamide. Cob(I)yrinate a,c diamide + ATP <=> Adenosyl cobyrinate a,c diamide + Triphosphate (R05220, EC 2.5.1.17). Catalysed by cob(I)alamin adenosyltransferase: cobO.
IMP <=> Hypoxanthine. IMP + Diphosphate <=> Hypoxanthine + 5-Phospho-alpha-D-ribose 1-diphosphate (R01132, EC 2.4.2.8). Catalysed by hypoxanthine phosphoribosyltransferase: hpt.
Dimethylallyl diphosphate <=> tRNA containing 6-isopentenyladenosine. Dimethylallyl diphosphate + tRNA adenine <=> Diphosphate + tRNA containing 6-isopentenyladenosine (R01122, EC 2.5.1.75). Catalysed by tRNA dimethylallyltransferase: miaA (EHW12_13555).
3-Methyl-2-oxobutanoic acid <=> L-Valine. L-Valine + Pyruvate <=> 3-Methyl-2-oxobutanoic acid + L-Alanine (R01215, EC 2.6.1.66). Catalysed by alanine-synthesizing transaminase: EHW12_04975.
3-Methyl-2-oxobutanoic acid <=> L-Valine. L-Valine + H2O + NAD+ <=> 3-Methyl-2-oxobutanoic acid + Ammonia + NADH + H+ (R01434, EC 1.4.1.9). Catalysed by leucine dehydrogenase: EHW12_29650.
3-Methyl-2-oxobutanoic acid <=> [Dihydrolipoyllysine-residue (2-methylpropanoyl)transferase] S-(2-methylpropanoyl)dihydrolipoyllysine. 3-Methyl-2-oxobutanoic acid + Enzyme N6-(lipoyl)lysine <=> [Dihydrolipoyllysine-residue (2-methylpropanoyl)transferase] S-(2-methylpropanoyl)dihydrolipoyllysine + CO2 (R01701, EC 1.2.4.4). Catalysed by 2-oxoisovalerate dehydrogenase E1 component subunit alpha: pdhA.
2-Oxobutanoate <=> 2-(alpha-Hydroxypropyl)thiamine diphosphate. 2-Oxobutanoate + Thiamin diphosphate <=> 2-(alpha-Hydroxypropyl)thiamine diphosphate + CO2 (R10996, EC 1.2.4.4). Catalysed by 2-oxoisovalerate dehydrogenase E1 component subunit alpha: pdhA.
2-(alpha-Hydroxypropyl)thiamine diphosphate <=> Enzyme N6-(S-propyldihydrolipoyl)lysine. 2-(alpha-Hydroxypropyl)thiamine diphosphate + Enzyme N6-(lipoyl)lysine <=> Enzyme N6-(S-propyldihydrolipoyl)lysine + Thiamin diphosphate (R10997, EC 1.2.4.4). Catalysed by 2-oxoisovalerate dehydrogenase E1 component subunit alpha: pdhA.
(S)-3-Methyl-2-oxopentanoic acid <=> L-Isoleucine. L-Isoleucine + NAD+ + H2O <=> (S)-3-Methyl-2-oxopentanoic acid + Ammonia + NADH + H+ (R02196, EC 1.4.1.9). Catalysed by leucine dehydrogenase: EHW12_29650.
(S)-3-Methyl-2-oxopentanoic acid <=> [Dihydrolipoyllysine-residue (2-methylpropanoyl)transferase] S-(2-methylbutanoyl)dihydrolipoyllysine. (S)-3-Methyl-2-oxopentanoic acid + Enzyme N6-(lipoyl)lysine <=> [Dihydrolipoyllysine-residue (2-methylpropanoyl)transferase] S-(2-methylbutanoyl)dihydrolipoyllysine + CO2 (R04225, EC 1.2.4.4). Catalysed by 2-oxoisovalerate dehydrogenase E1 component subunit alpha: pdhA.
(S)-2-Methylbutanoyl-CoA <=> [Dihydrolipoyllysine-residue (2-methylpropanoyl)transferase] S-(2-methylbutanoyl)dihydrolipoyllysine. (S)-2-Methylbutanoyl-CoA + Enzyme N6-(dihydrolipoyl)lysine <=> CoA + [Dihydrolipoyllysine-residue (2-methylpropanoyl)transferase] S-(2-methylbutanoyl)dihydrolipoyllysine (R03174, EC 2.3.1.168). Catalysed by 2-oxoisovalerate dehydrogenase E2 component (dihydrolipoyl transacylase): EHW12_29660.
CTP <=> CMP. CTP + H2O <=> CMP + Diphosphate (R00515, EC 3.6.1.9). Catalysed by nucleoside triphosphate diphosphatase: EHW12_21340.
CMP <=> Cytidine. CMP + H2O <=> Cytidine + Orthophosphate (R00511, EC 3.1.3.5). Catalysed by 5'-nucleotidase: EHW12_01530.
CMP <=> Cytidine. ATP + Cytidine <=> ADP + CMP (R00513, EC 2.7.1.48). Catalysed by uridine kinase: EHW12_06735.
CMP <=> Cytidine. UTP + Cytidine <=> UDP + CMP (R00516). Catalysed by uridine kinase: EHW12_06735.
CMP <=> Cytidine. GTP + Cytidine <=> GDP + CMP (R00517, EC 2.7.1.48). Catalysed by uridine kinase: EHW12_06735.
CMP <=> Cytidine. dATP + Cytidine <=> dADP + CMP (R01548). Catalysed by uridine kinase: EHW12_06735.
CMP <=> Cytidine. dGTP + Cytidine <=> dGDP + CMP (R02091). Catalysed by uridine kinase: EHW12_06735.
CMP <=> Cytidine. dCTP + Cytidine <=> dCDP + CMP (R02371). Catalysed by uridine kinase: EHW12_06735.
CMP <=> Cytidine. dUTP + Cytidine <=> dUDP + CMP (R02372). Catalysed by uridine kinase: EHW12_06735.
dUDP <=> dUMP. ATP + dUMP <=> ADP + dUDP (R02098, EC 2.7.4.9). Catalysed by dTMP kinase: EHW12_10725.
UMP <=> UTP. UTP + H2O <=> UMP + Diphosphate (R00662, EC 3.6.1.9). Catalysed by nucleoside triphosphate diphosphatase: EHW12_21340.
UMP <=> Uridine. UMP + H2O <=> Uridine + Orthophosphate (R00963, EC 3.1.3.5). Catalysed by 5'-nucleotidase: EHW12_01530.
UMP <=> Uridine. UTP + Uridine <=> UDP + UMP (R00967). Catalysed by uridine kinase: EHW12_06735.
UMP <=> Uridine. GTP + Uridine <=> GDP + UMP (R00968, EC 2.7.1.48). Catalysed by uridine kinase: EHW12_06735.
UMP <=> Uridine. ITP + Uridine <=> IDP + UMP (R00970). Catalysed by uridine kinase: EHW12_06735.
UMP <=> Uridine. dGTP + Uridine <=> dGDP + UMP (R01880). Catalysed by uridine kinase: EHW12_06735.
UMP <=> Uridine. dTTP + Uridine <=> dTDP + UMP (R02097). Catalysed by uridine kinase: EHW12_06735.
UMP <=> Uridine. dCTP + Uridine <=> dCDP + UMP (R02327). Catalysed by uridine kinase: EHW12_06735.
UMP <=> Uridine. dUTP + Uridine <=> dUDP + UMP (R02332). Catalysed by uridine kinase: EHW12_06735.
Thiamin diphosphate <=> Thiamin monophosphate. Thiamin diphosphate + H2O <=> Thiamin monophosphate + Orthophosphate (R00615, EC 3.6.1.-). Catalysed by ribosome biogenesis GTPase / thiamine phosphate phosphatase: rsgA.
4-Hydroxybenzoate <=> 4-Hydroxybenzaldehyde. 4-Hydroxybenzaldehyde + NAD+ + H2O <=> 4-Hydroxybenzoate + NADH + H+ (R01293, EC 1.2.1.28). Catalysed by benzaldehyde dehydrogenase (NAD): EHW12_26835.
Links Ubiquinol and Ubiquinone. 2 Ubiquinol + Oxygen + 4 H+ <=> 2 Ubiquinone + 2 H2O + 4 H+ (R11325, EC 7.1.1.7). Catalysed by cytochrome bd ubiquinol oxidase subunit II: cydB (EHW12_23960).
Undecaprenyl-diphospho-N-acetylmuramoyl-L-alanyl-D-glutamyl-meso-2,6-diaminopimeloyl-D-alanyl-D-alanine <=> Undecaprenyl-diphospho-N-acetylmuramoyl-(N-acetylglucosamine)-L-alanyl-D-glutamyl-meso-2,6-diaminopimeloyl-D-alanyl-D-alanine. Undecaprenyl-diphospho-N-acetylmuramoyl-L-alanyl-D-glutamyl-meso-2,6-diaminopimeloyl-D-alanyl-D-alanine + UDP-N-acetyl-alpha-D-glucosamine <=> Undecaprenyl-diphospho-N-acetylmuramoyl-(N-acetylglucosamine)-L-alanyl-D-glutamyl-meso-2,6-diaminopimeloyl-D-alanyl-D-alanine + UDP (R05032, EC 2.4.1.227). Catalysed by UDP-N-acetylglucosamine--N-acetylmuramyl-(pentapeptide) pyrophosphoryl-undecaprenol N-acetylglucosamine transferase: murG (EHW12_17130).
UDP-glucose <=> D-Glucose 1-phosphate. UDP-glucose + H2O <=> UMP + D-Glucose 1-phosphate (R00287, EC 3.6.1.9). Catalysed by nucleoside triphosphate diphosphatase: EHW12_21340.
alpha,alpha'-Trehalose 6-phosphate <=> alpha,alpha-Trehalose. alpha,alpha'-Trehalose 6-phosphate + H2O <=> alpha,alpha-Trehalose + Orthophosphate (R02778, EC 3.1.3.12). Catalysed by trehalose 6-phosphate phosphatase: otsB (EHW12_14260).
Cellobiose <=> D-Glucose. Cellobiose + H2O <=> 2 D-Glucose (R00306, EC 3.2.1.21). Catalysed by beta-glucosidase: EHW12_14025.
Cellodextrin <=> Cellobiose. Cellodextrin + (n-2) H2O <=> (n-2) D-Glucose + Cellobiose (R02887, EC 3.2.1.21). Catalysed by beta-glucosidase: EHW12_14025.
beta-D-Glucoside <=> D-Glucose. beta-D-Glucoside + H2O <=> D-Glucose + ROH (R03527, EC 3.2.1.21). Catalysed by beta-glucosidase: EHW12_14025.
D-Glucuronolactone <=> D-Glucarate. D-Glucuronolactone + NAD+ + 2 H2O <=> D-Glucarate + NADH + H+ (R02957, EC 1.2.1.3). Catalysed by aldehyde dehydrogenase (NAD+): EHW12_16445.
Indole-3-acetaldehyde <=> Indole-3-acetate. Indole-3-acetaldehyde + NAD+ + H2O <=> Indole-3-acetate + NADH + H+ (R02678, EC 1.2.1.3). Catalysed by aldehyde dehydrogenase (NAD+): EHW12_16445.
(Indol-3-yl)acetamide <=> Indole-3-acetate. (Indol-3-yl)acetamide + H2O <=> Indole-3-acetate + Ammonia (R03096, EC 3.5.1.4). Catalysed by amidase: EHW12_19110.
(Indol-3-yl)acetamide <=> 3-Indoleacetonitrile. (Indol-3-yl)acetamide <=> 3-Indoleacetonitrile + H2O (R04020, EC 4.2.1.84). Catalysed by nitrile hydratase subunit alpha: nthA (EHW12_29500).
Phenylacetyl-CoA <=> Phenylacetic acid. Phenylacetyl-CoA + H2O <=> Phenylacetic acid + CoA (R09840, EC 3.1.2.-). Catalysed by acyl-CoA thioesterase: paaI (EHW12_27510).
3-Hydroxyanthranilate <=> Cinnavalininate. 2 3-Hydroxyanthranilate + 4 Oxygen <=> Cinnavalininate + 2 Superoxide + 2 Hydrogen peroxide + 2 H+ (R02670, EC 1.11.1.21). Catalysed by catalase-peroxidase: katG.
Nicotinate D-ribonucleotide <=> Deamino-NAD+. Deamino-NAD+ + H2O <=> AMP + Nicotinate D-ribonucleotide (R03004, EC 3.6.1.9). Catalysed by nucleoside triphosphate diphosphatase: EHW12_21340.
Nicotinate D-ribonucleotide <=> Nicotinate D-ribonucleoside. Nicotinate D-ribonucleotide + H2O <=> Nicotinate D-ribonucleoside + Orthophosphate (R03346, EC 3.1.3.5). Catalysed by 5'-nucleotidase: EHW12_01530.
dGDP <=> dGTP. dGTP + Pyruvate <=> dGDP + Phosphoenolpyruvate (R01858, EC 2.7.1.40). Catalysed by pyruvate kinase: pyk.
4-Methyl-2-oxopentanoate <=> L-Leucine. L-Leucine + H2O + NAD+ <=> 4-Methyl-2-oxopentanoate + Ammonia + NADH + H+ (R01088, EC 1.4.1.9). Catalysed by leucine dehydrogenase: EHW12_29650.
Links Enzyme N6-(lipoyl)lysine + 4-Methyl-2-oxopentanoate and [Dihydrolipoyllysine-residue (2-methylpropanoyl)transferase] S-(3-methylbutanoyl)dihydrolipoyllysine. 4-Methyl-2-oxopentanoate + Enzyme N6-(lipoyl)lysine <=> [Dihydrolipoyllysine-residue (2-methylpropanoyl)transferase] S-(3-methylbutanoyl)dihydrolipoyllysine + CO2 (R01702, EC 1.2.4.4). Catalysed by 2-oxoisovalerate dehydrogenase E1 component subunit alpha: pdhA.
L-Alanine <=> Pyruvate. L-Alanine + NAD+ + H2O <=> Pyruvate + Ammonia + NADH + H+ (R00396, EC 1.4.1.1). Catalysed by alanine dehydrogenase: ald (EHW12_04110), ald (EHW12_34470).
L-Alanine <=> D-Alanine (R00401, EC 5.1.1.1). Catalysed by alanine racemase: EHW12_09510.
Formate <=> Oxalate. Oxalate <=> Formate + CO2 (R00522, EC 4.1.1.2). Catalysed by oxalate decarboxylase: EHW12_17880.
L-Citrulline <=> L-Arginine. L-Arginine + H2O <=> L-Citrulline + Ammonia (R00552, EC 3.5.3.6). Catalysed by arginine deiminase: arcA (EHW12_21740).
4-Guanidinobutanamide <=> 4-Guanidinobutanoate. 4-Guanidinobutanamide + H2O <=> 4-Guanidinobutanoate + Ammonia (R03180, EC 3.5.1.4). Catalysed by amidase: EHW12_19110.
O-Phospho-L-serine <=> L-Cysteine. O-Phospho-L-serine + Hydrogen sulfide <=> L-Cysteine + Orthophosphate (R07274, EC 2.5.1.47). Catalysed by cysteine synthase: cysK.
dTTP <=> dTMP. dTTP + H2O <=> dTMP + Diphosphate (R11323, EC 3.6.1.9). Catalysed by nucleoside triphosphate diphosphatase: EHW12_21340.
Thymidine <=> dTMP. dTMP + H2O <=> Thymidine + Orthophosphate (R01569, EC 3.1.3.5). Catalysed by 5'-nucleotidase: EHW12_01530.
7,8-Diaminononanoate <=> 8-Amino-7-(carboxyamino)nonanoate. 7,8-Diaminononanoate + CO2 <=> 8-Amino-7-(carboxyamino)nonanoate (R12933, EC 6.3.3.3). Catalysed by dethiobiotin synthetase: bioD.
3-Oxopimeloyl-CoA <=> Glutaryl-CoA. 3-Oxopimeloyl-CoA + CoA <=> Glutaryl-CoA + Acetyl-CoA (R05586, EC 2.3.1.16). Catalysed by acetyl-CoA acyltransferase: EHW12_04200, EHW12_30190.
Urea-1-carboxylate <=> CO2. Urea-1-carboxylate + H2O <=> 2 CO2 + 2 Ammonia (R00005, EC 3.5.1.54). Catalysed by allophanate hydrolase: atzF (EHW12_07610).
ADP-glucose <=> alpha-Maltose 1-phosphate. ADP-glucose + D-Glucose 1-phosphate <=> ADP + alpha-Maltose 1-phosphate (R11530, EC 2.4.1.342). Catalysed by alpha-maltose-1-phosphate synthase: glgA (EHW12_20660).
Naringenin <=> Naringenin 7-O-beta-D-glucoside. Naringenin 7-O-beta-D-glucoside + H2O <=> Naringenin + beta-D-Glucose (R13081, EC 3.2.1.21). Catalysed by beta-glucosidase: EHW12_14025.
(S)-4-Hydroxymandelonitrile <=> Dhurrin. Dhurrin + H2O <=> (S)-4-Hydroxymandelonitrile + beta-D-Glucose (R10035, EC 3.2.1.21). Catalysed by beta-glucosidase: EHW12_14025.
Reduced FMN <=> Dimethylbenzimidazole. Reduced FMN + Oxygen <=> Dimethylbenzimidazole + D-Erythrose 4-phosphate + H2O (R09083, EC 1.13.11.79). Catalysed by 5,6-dimethylbenzimidazole synthase: bluB (EHW12_11305).
Propanoate <=> Propanoyl-CoA. ATP + Propanoate + CoA <=> AMP + Diphosphate + Propanoyl-CoA (R00925, EC 6.2.1.1). Catalysed by acetyl-CoA synthetase: EHW12_28530.
Putrescine <=> 4-Aminobutyraldehyde. Putrescine + Oxygen + H2O <=> 4-Aminobutyraldehyde + Ammonia + Hydrogen peroxide (R01151, EC 1.4.3.10). Catalysed by putrescine oxidase: EHW12_21905.
4-Aminobutyraldehyde <=> 4-Aminobutanoate. 4-Aminobutyraldehyde + NADP+ + H2O <=> 4-Aminobutanoate + NADPH + H+ (R01986, EC 1.2.1.3). Catalysed by aldehyde dehydrogenase (NAD+): EHW12_16445.
4-Aminobutyraldehyde <=> 4-Aminobutanoate. 4-Aminobutyraldehyde + NAD+ + H2O <=> 4-Aminobutanoate + NADH + H+ (R02549, EC 1.2.1.3). Catalysed by aldehyde dehydrogenase (NAD+): EHW12_16445.
Parapyruvate <=> Pyruvate. Parapyruvate <=> 2 Pyruvate (R00008, EC 4.1.3.17). Catalysed by 4-hydroxy-4-methyl-2-oxoglutarate aldolase: EHW12_01500.
sn-Glycerol 3-phosphate <=> Glycerol. ATP + Glycerol <=> ADP + sn-Glycerol 3-phosphate (R00847, EC 2.7.1.30). Catalysed by glycerol kinase: glpK (EHW12_10325), glpK (EHW12_22865).
N-Acetyl-D-glucosamine 6-phosphate <=> N-Acetylmuramic acid 6-phosphate. (R)-Lactate + N-Acetyl-D-glucosamine 6-phosphate <=> N-Acetylmuramic acid 6-phosphate + H2O (R08555, EC 4.2.1.126). Catalysed by N-acetylmuramic acid 6-phosphate etherase: murQ (EHW12_05845).
Ethanolamine <=> Acetaldehyde. Ethanolamine <=> Acetaldehyde + Ammonia (R00749, EC 4.3.1.7). Catalysed by ethanolamine ammonia-lyase large subunit: eutB (EHW12_08965); ethanolamine ammonia-lyase small subunit: eutC (EHW12_08970).
CDP-diacylglycerol <=> Phosphatidylglycerophosphate. CDP-diacylglycerol + sn-Glycerol 3-phosphate <=> CMP + Phosphatidylglycerophosphate (R01801, EC 2.7.8.5). Catalysed by CDP-diacylglycerol---glycerol-3-phosphate 3-phosphatidyltransferase: pgsA (EHW12_13440).
D-Ornithine <=> D-Arginine. D-Arginine + H2O <=> D-Ornithine + Urea (R02458, EC 3.5.3.10). Catalysed by guanidinobutyrase / D-arginase: speB (EHW12_02965).
Cys-Gly <=> Glycine + L-Cysteine. Cys-Gly + H2O <=> L-Cysteine + Glycine (R00899, EC 3.4.11.2). Catalysed by aminopeptidase N: pepN (EHW12_15740), pepN (EHW12_18805).
R-S-Cysteinylglycine <=> S-Substituted L-cysteine. R-S-Cysteinylglycine + H2O <=> S-Substituted L-cysteine + Glycine (R04951, EC 3.4.11.2). Catalysed by aminopeptidase N: pepN.
Peptide <=> L-Proline. Peptide + H2O <=> L-Proline + Peptide (R00135, EC 3.4.11.5). Catalysed by proline iminopeptidase: pip (EHW12_17925), pip (EHW12_28110).
4-Carboxy-4-hydroxy-2-oxoadipate <=> Oxaloacetate. 4-Carboxy-4-hydroxy-2-oxoadipate <=> Oxaloacetate + Pyruvate (R00350, EC 4.1.3.17). Catalysed by 4-hydroxy-4-methyl-2-oxoglutarate aldolase: EHW12_01500.
Formamide <=> Ammonia. Formamide + H2O <=> Formate + Ammonia (R00524, EC 3.5.1.49). Catalysed by formamidase: EHW12_07745.
L-Asparagine <=> L-Aspartate. ATP + L-Aspartate + L-Glutamine + H2O <=> AMP + Diphosphate + L-Asparagine + L-Glutamate (R00578, EC 6.3.5.4). Catalysed by asparagine synthase (glutamine-hydrolysing): asnB (EHW12_17375).
ITP <=> IMP. ITP + H2O <=> IMP + Diphosphate (R00720, EC 3.6.1.66). Catalysed by XTP/dITP diphosphohydrolase: rdgB; nucleoside triphosphate diphosphatase: EHW12_21340.
Cob(I)alamin <=> Cobamide coenzyme. ATP + Cob(I)alamin <=> Triphosphate + Cobamide coenzyme (R01492, EC 2.5.1.17). Catalysed by cob(I)alamin adenosyltransferase: cobO.
Deoxycytidine <=> dCMP. dCMP + H2O <=> Deoxycytidine + Orthophosphate (R01664, EC 3.1.3.5). Catalysed by 5'-nucleotidase: EHW12_01530.
Imidazole-4-acetaldehyde <=> Imidazole-4-acetate. Imidazole-4-acetaldehyde + NAD+ + H2O <=> Imidazole-4-acetate + NADH + H+ (R04065, EC 1.2.1.3). Catalysed by aldehyde dehydrogenase (NAD+): EHW12_16445.
Nicotinamide-beta-riboside <=> Nicotinamide D-ribonucleotide. Nicotinamide D-ribonucleotide + H2O <=> Nicotinamide-beta-riboside + Orthophosphate (R02323, EC 3.1.3.5). Catalysed by 5'-nucleotidase: EHW12_01530.
Nicotinamide D-ribonucleotide <=> NAD+. NAD+ + H2O <=> AMP + Nicotinamide D-ribonucleotide (R00103, EC 3.6.1.9). Catalysed by nucleoside triphosphate diphosphatase: EHW12_21340.
Deoxyuridine <=> dUMP. dUMP + H2O <=> Deoxyuridine + Orthophosphate (R02102, EC 3.1.3.5). Catalysed by 5'-nucleotidase: EHW12_01530.
3-Oxoacyl-[acyl-carrier protein] <=> (3R)-3-Hydroxyacyl-[acyl-carrier protein]. (3R)-3-Hydroxyacyl-[acyl-carrier protein] + NADP+ <=> 3-Oxoacyl-[acyl-carrier protein] + NADPH + H+ (R02767, EC 1.1.1.100). Catalysed by 3-oxoacyl-[acyl-carrier protein] reductase: fabG.
MurAc(oyl-L-Ala-D-gamma-Glu-L-Lys-D-Ala-D-Ala)-diphospho-undecaprenol <=> Undecaprenyl-diphospho-N-acetylmuramoyl-(N-acetylglucosamine)-L-alanyl-gamma-D-glutamyl-L-lysyl-D-alanyl-D-alanine. MurAc(oyl-L-Ala-D-gamma-Glu-L-Lys-D-Ala-D-Ala)-diphospho-undecaprenol + UDP-N-acetyl-alpha-D-glucosamine <=> Undecaprenyl-diphospho-N-acetylmuramoyl-(N-acetylglucosamine)-L-alanyl-gamma-D-glutamyl-L-lysyl-D-alanyl-D-alanine + UDP (R05662, EC 2.4.1.227). Catalysed by UDP-N-acetylglucosamine--N-acetylmuramyl-(pentapeptide) pyrophosphoryl-undecaprenol N-acetylglucosamine transferase: murG.
XTP <=> Xanthosine 5'-phosphate. XTP + H2O <=> Xanthosine 5'-phosphate + Diphosphate (R02720, EC 3.6.1.66). Catalysed by XTP/dITP diphosphohydrolase: rdgB.
4-Trimethylammoniobutanal <=> 4-Trimethylammoniobutanoate. 4-Trimethylammoniobutanal + NAD+ + H2O <=> 4-Trimethylammoniobutanoate + NADH + H+ (R03283, EC 1.2.1.3). Catalysed by aldehyde dehydrogenase (NAD+): EHW12_16445.
2-Carboxy-2,5-dihydro-5-oxofuran-2-acetate <=> 3-Carboxy-cis,cis-muconate (R03307, EC 5.5.1.2). Catalysed by 3-carboxy-cis,cis-muconate cycloisomerase: pcaB (EHW12_26150).
3-Carboxy-cis,cis-muconate <=> 3,4-Dihydroxybenzoate. 3,4-Dihydroxybenzoate + Oxygen <=> 3-Carboxy-cis,cis-muconate (R01631, EC 1.13.11.3). Catalysed by protocatechuate 3,4-dioxygenase, alpha subunit: pcaG (EHW12_26145); protocatechuate 3,4-dioxygenase, beta subunit: pcaH (EHW12_26140).
3-(2,3-Dihydroxyphenyl)propanoate <=> 2-Hydroxy-6-oxonona-2,4-diene-1,9-dioate. 3-(2,3-Dihydroxyphenyl)propanoate + Oxygen <=> 2-Hydroxy-6-oxonona-2,4-diene-1,9-dioate (R04376, EC 1.13.11.16). Catalysed by 2,3-dihydroxyphenylpropionate 1,2-dioxygenase: EHW12_01740.
2-Carboxy-2,5-dihydro-5-oxofuran-2-acetate <=> 2-Oxo-2,3-dihydrofuran-5-acetate. 2-Carboxy-2,5-dihydro-5-oxofuran-2-acetate <=> 2-Oxo-2,3-dihydrofuran-5-acetate + CO2 (R03470, EC 4.1.1.44). Catalysed by 3-oxoadipate enol-lactonase / 4-carboxymuconolactone decarboxylase: pcaD.
D-Allose 6-phosphate <=> D-Allulose 6-phosphate (R09030, EC 5.3.1.6). Catalysed by ribose 5-phosphate isomerase B: EHW12_18785.
Glutaminyl-tRNA <=> L-Glutamyl-tRNA(Gln). Glutaminyl-tRNA + L-Glutamate + Orthophosphate + ADP <=> L-Glutamyl-tRNA(Gln) + L-Glutamine + ATP + H2O (R03905, EC 6.3.5.7). Catalysed by aspartyl-tRNA(Asn)/glutamyl-tRNA(Gln) amidotransferase subunit B: gatB (EHW12_11590); aspartyl-tRNA(Asn)/glutamyl-tRNA(Gln) amidotransferase subunit C: gatC (EHW12_11555).
2-Hydroxyglutarate <=> 2-Hydroxyglutaryl-CoA. Acetyl-CoA + 2-Hydroxyglutarate <=> Acetate + 2-Hydroxyglutaryl-CoA (R04000, EC 2.8.3.12). Catalysed by glutaconate CoA-transferase, subunit B: EHW12_10305.
Cortolone <=> Tetrahydrocortisone. Cortolone + NAD+ <=> Tetrahydrocortisone + NADH + H+ (R04831, EC 1.1.1.53). Catalysed by 3alpha(or 20beta)-hydroxysteroid dehydrogenase: EHW12_05640, EHW12_24460.
Cortol <=> Urocortisol. Cortol + NAD+ <=> Urocortisol + NADH + H+ (R04834, EC 1.1.1.53). Catalysed by 3alpha(or 20beta)-hydroxysteroid dehydrogenase: EHW12_05640, EHW12_24460.
Pregnanediol <=> Pregnanolone. Pregnanediol + NAD+ <=> Pregnanolone + NADH + H+ (R04847, EC 1.1.1.53). Catalysed by 3alpha(or 20beta)-hydroxysteroid dehydrogenase: EHW12_05640, EHW12_24460.
Phenylpropanoate <=> cis-3-(Carboxy-ethyl)-3,5-cyclo-hexadiene-1,2-diol. Phenylpropanoate + Oxygen + NADH + H+ <=> cis-3-(Carboxy-ethyl)-3,5-cyclo-hexadiene-1,2-diol + NAD+ (R06782, EC 1.14.12.19). Catalysed by 3-phenylpropionate/trans-cinnamate dioxygenase ferredoxin reductase component: EHW12_03895.
5-Hydroxyindoleacetaldehyde <=> 5-Hydroxyindoleacetate. 5-Hydroxyindoleacetaldehyde + NAD+ + H2O <=> 5-Hydroxyindoleacetate + H+ + NADH (R04903, EC 1.2.1.3). Catalysed by aldehyde dehydrogenase (NAD+): EHW12_16445.
Selenohomocysteine <=> L-Selenomethionine. Selenohomocysteine + 5-Methyltetrahydropteroyltri-L-glutamate <=> L-Selenomethionine + Tetrahydropteroyltri-L-glutamate (R09365, EC 2.1.1.13). Catalysed by 5-methyltetrahydrofolate--homocysteine methyltransferase: metH.
trans-3-Chloroacrylic acid <=> trans-3-Chloroallyl aldehyde. trans-3-Chloroallyl aldehyde + H2O <=> trans-3-Chloroacrylic acid + 2 H+ (R05237, EC 1.2.1.3). Catalysed by aldehyde dehydrogenase (NAD+): EHW12_16445.
cis-3-Chloroacrylic acid <=> cis-3-Chloroallyl aldehyde. cis-3-Chloroallyl aldehyde + H2O <=> cis-3-Chloroacrylic acid + 2 H+ (R05238, EC 1.2.1.3). Catalysed by aldehyde dehydrogenase (NAD+): EHW12_16445.
Chloroacetic acid <=> Chloroacetaldehyde. Chloroacetaldehyde + NAD+ + H2O <=> Chloroacetic acid + NADH + H+ (R05286, EC 1.2.1.3). Catalysed by aldehyde dehydrogenase (NAD+): EHW12_16445.
Chloroacetic acid <=> Glycolate. Chloroacetic acid + H2O <=> Glycolate + Hydrochloric acid (R05287, EC 3.8.1.2). Catalysed by 2-haloacid dehalogenase: EHW12_29585.
Cobalt-precorrin 3 <=> Cobalt-precorrin 4. Cobalt-precorrin 3 + S-Adenosyl-L-methionine <=> Cobalt-precorrin 4 + S-Adenosyl-L-homocysteine (R05809, EC 2.1.1.131). Catalysed by precorrin-2 C20-methyltransferase / precorrin-3B C17-methyltransferase: cobJ.
4-Fluorocatechol <=> 3-Fluoro-cis,cis-muconate. 4-Fluorocatechol + Oxygen <=> 3-Fluoro-cis,cis-muconate (R08115, EC 1.13.11.1). Catalysed by catechol 1,2-dioxygenase: catA.
Linamarin <=> Acetone cyanohydrin. Linamarin + H2O <=> Acetone cyanohydrin + beta-D-Glucose (R10040, EC 3.2.1.21). Catalysed by beta-glucosidase: EHW12_14025.
Daidzin <=> Daidzein. Daidzin + H2O <=> Daidzein + beta-D-Glucose (R13051, EC 3.2.1.21). Catalysed by beta-glucosidase: EHW12_14025.

Other genes on the map
atpB (EHW12_19355): F-type H+-transporting ATPase subunit a [K02108]
EHW12_19345: F0F1 ATP synthase subunit B [K02109]
atpD (EHW12_19325): F-type H+/Na+-transporting ATPase subunit beta [K02112; EC 7.1.2.2, 7.2.2.1]
ctaD (EHW12_05895): cytochrome c oxidase subunit I [K02274; EC 7.1.1.9]
ctaD (EHW12_11425): cytochrome c oxidase subunit I [K02274; EC 7.1.1.9]
ctaD (EHW12_22600): cytochrome c oxidase subunit I [K02274; EC 7.1.1.9]
ctaD (EHW12_31990): cytochrome c oxidase subunit I [K02274; EC 7.1.1.9]
EHW12_00170: penicillin-binding protein 2 [K05364]
EHW12_25080: fatty acid desaturase [K22769; EC 1.14.19.-]

Modules complete in this genome
Valine/isoleucine biosynthesis, pyruvate => valine / 2-oxobutanoate => isoleucine (M00019)
Cysteine biosynthesis, serine => cysteine (M00021)
Shikimate pathway, phosphoenolpyruvate + erythrose-4P => chorismate (M00022)
Histidine biosynthesis, PRPP => histidine (M00026)
Ectoine biosynthesis, aspartate => ectoine (M00033)
beta-Oxidation, acyl-CoA synthesis (M00086)
Citrate cycle, second carbon oxidation, 2-oxoglutarate => oxaloacetate (M00011)
Glycolysis, core module involving three-carbon compounds (M00002)
Gluconeogenesis, oxaloacetate => fructose-6P (M00003)
Glycolysis (Embden-Meyerhof pathway), glucose => pyruvate (M00001)
Pentose phosphate pathway, non-oxidative phase, fructose-6P => ribose-5P (M00007)
Lysine biosynthesis, succinyl-DAP pathway, aspartate => lysine (M00016)
Cobalamin biosynthesis, cobyrinate a,c-diamide => cobalamin (M00122)
Biotin biosynthesis, pimeloyl-ACP/CoA => biotin (M00123)
Assimilatory sulfate reduction, sulfate => H2S (M00176)
Cytochrome c oxidase, prokaryotes (M00155)
Galactose degradation, Leloir pathway, galactose => alpha-D-glucose-1P (M00632)
UDP-Gal biosynthesis, Gal => UDP-Gal (M00554)
Isoleucine biosynthesis, threonine => 2-oxobutanoate => isoleucine (M00570)
F-type ATPase, prokaryotes and chloroplasts (M00157)
Leucine biosynthesis, 2-oxoisovalerate => 2-oxoisocaproate (M00432)
Fatty acid biosynthesis, elongation (M00083)
beta-Oxidation (M00087)
Glycogen biosynthesis, glucose-1P => glycogen/starch (M00854)
Lipoic acid biosynthesis, plants and bacteria, octanoyl-ACP => dihydrolipoyl-E2/H (M00881)
Pyrimidine deoxyribonucleotide biosynthesis, UDP => dTTP (M00938)
Pyridoxal phosphate biosynthesis, R5P + glyceraldehyde-3P + glutamine => pyridoxal-P (M00916)
Mycolic acid biosynthesis, meromycolic acid + alpha-carboxyacyl-CoA + trehalose => TMM => TDM/mAGP/GMM (M00887)
UDP-Galf biosynthesis, UDP-Glc => UDP-Galf (M01004)
Meromycolic acid biosynthesis, initiation and elongation FAS II (KasA) (M00885)
GDP-Man biosynthesis, Fru-6P => GDP-Man (M01000)
